One subsystem of Path2Models BMID000000142186, a genome-scale metabolic model of Geobacillus sp. GHH01: 3 reactions and 7 genes.
The model assigns no subsystems; reactions are grouped by the KEGG pathway of their KEGG reaction, so a group may be only a fragment of its pathway. Arrows are two-way because the pipeline did not curate directions.

- H(+) + NADH(2-) + 3-oxoadipyl-CoA(5-) <-> 3-hydroxyadipyl-CoA + NAD(+) in the intracellular. (S)-3-hydroxyacyl-CoA:NAD+ oxidoreductase (EC 1.1.1.157, 1.1.1.35), encoded by GHH_c03770 or GHH_c12430 or GHH_c14650 or GHH_c20790 or GHH_c34910. KEGG R06941.
- H2O + 2,3-didehydroadipoyl-CoA <-> 3-hydroxyadipyl-CoA in the intracellular. (3S)-3-hydroxyacyl-CoA hydro-lyase (EC 4.2.1.17), encoded by GHH_c20820. KEGG R06942.
- FAD + cis-3,4-dehydroadipyl-CoA <-> FADH2 + 2,3-didehydroadipoyl-CoA in the intracellular. R06943 (EC 1.3.99.-), encoded by GHH_c02250. KEGG R06943.

Subsystem: Caprolactam degradation